One subsystem of Path2Models BMID000000141943, a genome-scale metabolic model of Nitrobacter winogradskyi (strain Nb-255 / ATCC 25391): 6 reactions and 3 genes.
The model assigns no subsystems; reactions are grouped by the KEGG pathway of their KEGG reaction, so a group may be only a fragment of its pathway. Arrows are two-way because the pipeline did not curate directions.

reaction | equation | compartment | EC | gene rule | PMID
salicylate,NADH:oxygen oxidoreductase (1-hydroxylating, decarboxylating) | 2 H(+) + NADH(2-) + salicylate + dioxygen <=> CO(2) + catechol + H2O + NAD(+) | intracellular | 1.14.13.1 | Nwi_2182 or MetaCyc_GJEG_2224_MONOMER | -
salicylate,NADH:oxygen oxidoreductase (1-hydroxylating,decarboxylating) | H(+) + H(+) + NADH(2-) + dioxygen + 3-methylsalicylate <=> 3-methylcatechol + CO(2) + H2O + NAD(+) | intracellular | 1.14.13.1 | Nwi_2182 | -
salicylate,NADH:oxygen oxidoreductase (1-hydroxylating,decarboxylating) | H(+) + H(+) + NADH(2-) + dioxygen + 4-Hydroxymethylsalicylate <=> 4-Hydroxymethylcatechol + CO(2) + H2O + NAD(+) | intracellular | 1.14.13.1 | Nwi_2182 | -
salicylate,NADH:oxygen oxidoreductase (1-hydroxylating,decarboxylating) | 2 H(+) + NADH(2-) + dioxygen + 4-methylsalicylate <=> CO(2) + H2O + NAD(+) + 4-methylcatechol | intracellular | 1.14.13.1 | Nwi_2182 or MetaCyc_GJEG_2224_MONOMER | -
1-hydroxymethylnaphthalene:NAD+ oxidoreductase | H(+) + NADH(2-) + 1-naphthaldehyde <=> (1-naphthyl)methanol + NAD(+) | intracellular | 1.1.1.1 | Nwi_1739 | -
(2-naphthyl)methanol:NAD+ oxidoreductase | H(+) + NADH(2-) + 2-naphthaldehyde <=> (2-naphthyl)methanol + NAD(+) | intracellular | 1.1.1.1, 1.1.1.90 | Nwi_1739 | -

Subsystem: Naphthalene degradation